One subsystem of AGORA2 Salmonella enterica subsp enterica serovar Enteritidis str 638970 15, a genome-scale metabolic model of Salmonella enterica subsp enterica serovar Enteritidis str 638970 15, version 2.01: 6 reactions and 8 genes.

- Menaquinol 8 + Phosphoadenosine phosphosulfate => 2 H+ + Menaquinone 8 + adenosine 3,5-bismonophosphate(4-) + Sulfite in the cytosol. Adenosine phosphosulfate reductase (Menaquinol) (EC 1.8.4.8), encoded by 938147.3.3987_12.peg.
- 5 H+ + 3 NADPH + Sulfite => 3 H2O + Hydrogen sulfide + 3 NADP+ in the cytosol. sulfite reductase (NADPH2) (EC 1.8.1.2), encoded by 938147.3.3988_14.peg or 938147.3.3989_15.peg.
- hydrogen cyanide + thiosulfate(2-) <=> H+ + Sulfite + thiocyanate in the cytosol. Thiosulfate Sulfurtransferase (EC 2.8.1.1), encoded by SEEE7015_RS24935.
- ATP + GTP + H2O + sulfate => 5-adenylyl sulfate(2-) + GDP + phosphate + Diphosphate in the cytosol. Sulfate adenyltransferase (EC 2.7.7.4), encoded by SEEE7015_RS42975 and SEEE7015_RS42970.
- H2O + Phosphoadenosine phosphosulfate + Reduced thioredoxin => AMP + 2 H+ + phosphate + Sulfite + Oxidized thioredoxin in the cytosol. AMP,sulfite:thioredoxin-disulfide oxidoreductase(adenosine-5-phosphosulfate-forming) (EC 1.8.4.10), encoded by unknown gene and SEEE7015_RS43030.
- H+ + NADPH + Oxidized thioredoxin <=> NADP+ + Reduced thioredoxin in the cytosol. Thioredoxin reductase (EC 1.8.1.9), encoded by SEEE7015_RS34765.

Subsystem: Sulfur metabolism